One subsystem of Dsal_core_0626_SEED_model (TANG-Wentao/SRP_MetabolicModel), a genome-scale metabolic model of an organism or community that the file does not name: 3 reactions and 2 genes.
The model file names no subsystems; reactions are grouped by the subsystem or pathway that their identifiers have in BiGG, VMH, KEGG or MetaCyc, so a group may be only a fragment of its pathway.

1. ATP phosphohydrolase (protein-secreting), EC 3.6.1.3, 3.6.3.15, 3.6.3.50, 3.6.3.51, 3.6.3.52, 3.6.4.1, 3.6.4.10, 3.6.4.11, 3.6.4.12, 3.6.4.13, 3.6.4.2, 3.6.4.4, 3.6.4.5, 3.6.4.6, 3.6.4.7, 3.6.4.8, 3.6.4.9
   ATP + H2O -> H+ + ADP + Phosphate  (cytosol_0)
   Genes: unknown gene

2. ATP:AMP phosphotransferase, EC 2.7.4.3
   ATP + AMP + H+ -> 2 ADP  (cytosol_0)
   Genes: DESAL_RS09900

3. ATP:sulfate adenylyltransferase, EC 2.7.7.4
   Sulfate + ATP -> APS + PPi  (cytosol_0)
   Genes: DESAL_RS01170

Subsystem: Purine metabolism